Glyoxylate and dicarboxylate metabolism in Bacillus atrophaeus str Dugway
Subsystem of AGORA2 Bacillus atrophaeus str Dugway, a genome-scale metabolic model of Bacillus atrophaeus str Dugway, version 2.01. It holds 12 reactions and 23 genes.

- 2-Hydroxy-3-oxoadipate + CO2 <-> 2-Oxoglutarate + glyoxylate + H+ in the cytosol. 2-Hydroxy-3-oxoadipate glyoxylate-lyase (carboxylating), encoded by WP_003324914.1 or BATR_RS14285.
- Oxidized ferredoxin + 2 L-glutamate <-> 2-Oxoglutarate + Reduced ferredoxin + L-glutamine in the cytosol. glu-L[c]:ferredoxin oxidoreductase (transaminating) (EC 1.4.7.1), encoded by 882453.3.998_5.peg.
- glyoxylate + H2O + NAD+ -> 2 H+ + NADH + oxalate(2-) in the cytosol. Glyoxylate Oxidase, encoded by WP_003328354.1 or WP_003326192.1 or BATR_RS04220 or WP_003326441.1 or BATR_RS02565 or WP_003327962.1 or BATR_RS13055 or BATR_RS16855.
- glyoxylate + H+ + NADH -> glycolate + NAD+ in the cytosol. Glycolate dehydrogenase (NAD) (EC 1.1.1.26), encoded by (BATR_RS18885 and (BATR_RS16720 or BATR_RS18885)) or BATR_RS18885.
- glycolate + O2 -> glyoxylate + Hydrogen peroxide in the cytosol. Glycolate oxidase (EC 1.1.3.15), encoded by WP_003325165.1 or (BATR_RS10570 and unknown gene).
- glyoxylate + H+ + NADPH -> glycolate + NADP+ in the cytosol. Glycolate Dehydrogenase (NADP) (EC 1.1.1.79), encoded by (BATR_RS16720 or BATR_RS18885) and BATR_RS18885.
- Formate + NAD+ -> CO2 + NADH in the cytosol. Formate Dehydrogenase (EC 1.2.1.2), encoded by (BATR_RS07945 or BATR_RS07055) or (BATR_RS01985 or BATR_RS16725) or BATR_RS12510.
- H+ + L-tartrate <-> CO2 + D-glycerate in the cytosol. (R,R)-tartrate carboxy-lyase (D-glycerate-forming) (EC 4.1.1.73), encoded by BATR_RS02120 and BATR_RS02120.
- 2-Hydroxy-3-oxopropanoate + H+ + NADPH <-> D-glycerate + NADP+ in the cytosol. tartronate semialdehyde reductase, NADP (EC 1.1.1.60), encoded by BATR_RS08900 or BATR_RS08900.
- NAD+ + L-tartrate <-> H+ + NADH + Oxaloglycolate in the cytosol. tartrate dehydrogenase (EC 1.1.1.93), encoded by (BATR_RS02120 and BATR_RS02120) or (WP_013390714.1 or BATR_RS02120).
- NAD+ + meso-Tartrate <-> H+ + NADH + Oxaloglycolate in the cytosol. meso-Tartaric acid:NAD+ oxidoreductase (EC 1.1.1.93), encoded by (BATR_RS02120 and BATR_RS02120) or (BATR_RS02120 or WP_013390714.1).
- 2-Hydroxy-3-oxopropanoate + H+ + NADH -> D-glycerate + NAD+ in the cytosol. tartronate semialdehyde reductase irreversible, encoded by BATR_RS08900 or BATR_RS08900.